One subsystem of GCA_000018045.1 (dienerlab/2026_strain_course), a genome-scale metabolic model of an organism or community that the file does not name: 28 reactions and 21 genes.

1. phosphate:oxaloacetate carboxy-lyase (adding phosphate;phosphoenolpyruvate-forming), EC 4.1.1.31
   H2O + CO2 + Phosphoenolpyruvate -> Phosphate + H+ + Oxaloacetate  (cytosol)
   Genes: CP000822_1_2524

2. acetyl-CoA:oxaloacetate C-acetyltransferase (thioester-hydrolysing), EC 2.3.3.3, 2.3.3.16, 2.3.3.1
   H2O + Acetyl-CoA + Oxaloacetate -> H+ + CoA + Citrate  (cytosol)
   Genes: CP000822_1_2014 or CP000822_1_2348

3. citrate hydroxymutase, EC 4.2.1.3
   Citrate <-> Isocitrate  (cytosol)
   Genes: CP000822_1_1133 or CP000822_1_1956 or CP000822_1_2347 or CP000822_1_2705

4. Isocitrate:NADP+ oxidoreductase (decarboxylating), EC 1.1.1.42
   NADP + Isocitrate -> CO2 + NADPH + 2-Oxoglutarate  (cytosol)
   Genes: CP000822_1_1523

5. Isocitrate:NADP+ oxidoreductase (decarboxylating), EC 1.1.1.42
   NADP + Isocitrate <-> H+ + NADPH + Oxalosuccinate  (cytosol)
   Genes: CP000822_1_1523

6. oxalosuccinate carboxy-lyase (2-oxoglutarate-forming), EC 1.1.1.42
   H+ + Oxalosuccinate -> CO2 + 2-Oxoglutarate  (cytosol)
   Genes: CP000822_1_1523

7. Isocitrate:NADP+ oxidoreductase, EC 1.1.1.42
   NADP + D-threo-Isocitric acid <-> H+ + NADPH + Oxalosuccinate  (cytosol)
   Genes: CP000822_1_1523

8. Isocitrate:NADP+ oxidoreductase, EC 1.1.1.42
   NADP + D-erythro-Isocitric acid <-> H+ + NADPH + Oxalosuccinate  (cytosol)
   Genes: CP000822_1_1523

9. isocitrate hydro-lyase (cis-aconitate-forming), EC 4.2.1.3
   Isocitrate <-> H2O + cis-Aconitate  (cytosol)
   Genes: CP000822_1_1133 or CP000822_1_1956 or CP000822_1_2347 or CP000822_1_2705

10. citrate hydro-lyase (cis-aconitate-forming), EC 4.2.1.3
   Citrate <-> H2O + cis-Aconitate  (cytosol)
   Genes: CP000822_1_1133 or CP000822_1_1956 or CP000822_1_2347 or CP000822_1_2705

11. isocitrate hydro-lyase (cis-aconitate-forming), EC 4.2.1.3
   D-threo-Isocitric acid <-> H2O + cis-Aconitate  (cytosol)
   Genes: CP000822_1_1133 or CP000822_1_1956 or CP000822_1_2347 or CP000822_1_2705

12. isocitrate hydro-lyase (cis-aconitate-forming), EC 4.2.1.3
   D-erythro-Isocitric acid <-> H2O + cis-Aconitate  (cytosol)
   Genes: CP000822_1_1133 or CP000822_1_1956 or CP000822_1_2347 or CP000822_1_2705

13. citrate hydroxymutase, EC 4.2.1.3
   Citrate <-> D-threo-Isocitric acid  (cytosol)
   Genes: CP000822_1_1133 or CP000822_1_1956 or CP000822_1_2347 or CP000822_1_2705

14. Isocitrate:NADP+ oxidoreductase (decarboxylating), EC 1.1.1.42
   NADP + D-threo-Isocitric acid -> CO2 + NADPH + 2-Oxoglutarate  (cytosol)
   Genes: CP000822_1_1523

15. citrate hydroxymutase, EC 4.2.1.3
   Citrate <-> D-erythro-Isocitric acid  (cytosol)
   Genes: CP000822_1_1133 or CP000822_1_1956 or CP000822_1_2347 or CP000822_1_2705

16. Isocitrate:NADP+ oxidoreductase (decarboxylating), EC 1.1.1.42
   NADP + D-erythro-Isocitric acid -> CO2 + NADPH + 2-Oxoglutarate  (cytosol)
   Genes: CP000822_1_1523

17. (S)-Malate:oxygen oxidoreductase, EC 1.1.5.4
   O2 + L-Malate -> H2O2 + Oxaloacetate  (cytosol)
   Genes: CP000822_1_472

18. (S)-malate hydro-lyase (fumarate-forming), EC 4.2.1.2
   L-Malate <-> H2O + Fumarate  (cytosol)
   Genes: CP000822_1_1350 or CP000822_1_1351 or CP000822_1_2003 or CP000822_1_3078 or CP000822_1_3122 or CP000822_1_3574

19. fumarate reductase, EC 1.3.5.1
   Fumarate + Menaquinol 8 -> Succinate + Menaquinone 8  (cytosol)
   Genes: (CP000822_1_172 or CP000822_1_2011 or CP000822_1_3061 or CP000822_1_3062) and CP000822_1_3063 and CP000822_1_3064

20. fumarate reductase complex (i.e. FRD, involved in anaerobic respiration, repressed in aerobic respiration), EC 1.3.5.1
   Succinate + Ubiquinone-8 -> Fumarate + Ubiquinol-8  (cytosol)
   Genes: (CP000822_1_172 or CP000822_1_2011 or CP000822_1_3061 or CP000822_1_3062) and CP000822_1_3063 and CP000822_1_3064

21. fumarate reductase, EC 1.3.5.1
   Fumarate + 2-Demethylmenaquinol 8 -> Succinate + 2-Demethylmenaquinone 8  (cytosol)
   Genes: (CP000822_1_172 or CP000822_1_2011 or CP000822_1_3061 or CP000822_1_3062) and CP000822_1_3063 and CP000822_1_3064

22. Succinic dehydrogenase, EC 1.3.5.1
   Succinate + Ubiquinone-6 -> Fumarate + Ubiquinol-6  (cytosol)
   Genes: (CP000822_1_172 or CP000822_1_2011 or CP000822_1_3061 or CP000822_1_3062) and CP000822_1_3063 and CP000822_1_3064

23. fumarate reductase, EC 1.3.5.1
   Fumarate + Menaquinol6 -> Succinate + Menaquinone6  (cytosol)
   Genes: (CP000822_1_172 or CP000822_1_2011 or CP000822_1_3061 or CP000822_1_3062) and CP000822_1_3063 and CP000822_1_3064

24. succinate dehydrogenase (menaquinol 7:0 proton), EC 1.3.5.1
   Fumarate [cytosol] + mql7 [extracellular space] <-> Succinate [cytosol] + Menaquinone 7 [extracellular space]
   Genes: (CP000822_1_172 or CP000822_1_2011 or CP000822_1_3061 or CP000822_1_3062) and CP000822_1_3063 and CP000822_1_3064

25. MDH4, EC 1.1.5.4
   L-Malate + Menaquinone6 -> Oxaloacetate + Menaquinol6  (cytosol)
   Genes: CP000822_1_472

26. succinate dehydrogenase (methylmenaquinol 7: 0proton), EC 1.3.5.1
   Fumarate [cytosol] + methymenaquinol 7 [extracellular space] -> Succinate [cytosol] + methylmenaquinone 7 [extracellular space]
   Genes: (CP000822_1_172 or CP000822_1_2011 or CP000822_1_3061 or CP000822_1_3062) and CP000822_1_3063 and CP000822_1_3064

27. Malate dehydrogenase (menaquinone 8 as acceptor), EC 1.1.5.4
   L-Malate + Menaquinone 8 -> Oxaloacetate + Menaquinol 8  (cytosol)
   Genes: CP000822_1_472

28. FAD-dependent malate dehydrogenase, EC 1.1.5.4
   L-Malate + Ubiquinone-8 -> Oxaloacetate + Ubiquinol-8  (cytosol)
   Genes: CP000822_1_472

Subsystem: partial TCA cycle (obligate autotrophs)